model_Formicicum_BIT2 (pg42876/Formicicum_project): Cofactor and Prosthetic Group Biosynthesis
Organism: an organism or community that the file does not name
127 reactions and 116 genes.
The model file names no subsystems; reactions are grouped by the subsystem or pathway that their identifiers have in BiGG, VMH, KEGG or MetaCyc, so a group may be only a fragment of its pathway.

1. cys__L_c + dtbt_c ⇌ ala__L_c + btn_c + 2.0 h_c
   L-Cysteine + Dethiobiotin ⇌ L-Alanine + 2 H+ + Biotin  (cytosol)
   Genes: EKF85610

2. ala__L_c + pydx5p_c → pyam5p_c + pyr_c
   L-Alanine + Pyridoxal 5'-phosphate → Pyruvate + Pyridoxamine 5'-phosphate  (cytosol)
   Genes: EKF86833

3. cys__L_c + fe2_c ⇌ ala__L_c + fdxox_c
   L-Cysteine + Fe2+ ⇌ L-Alanine + Oxidized ferredoxin  (cytosol)
   Genes: EKF86825 or EKF85069

4. dtbt_c + 2.0 s_c ⇌ btn_c + h2s_c, EC 2.8.1.6
   Dethiobiotin + 2 Sulfur ⇌ Hydrogen sulfide + Biotin  (cytosol)
   Genes: EKF85610

5. atp_c + h2s_c + moadcoo_c → amp_c + h_c + moadcosh_c + ppi_c
   Hydrogen sulfide + ATP + MoaD Protein with carboxylate → AMP + Diphosphate + H+ + MoaD Protein with thiocarboxylate  (cytosol)

6. cpmp_c + cu2_c + 2.0 moadcosh_c → 5.0 h_c + 2.0 moadcoo_c + mpt_c
   Cyclic pyranopterin monophosphate + Copper + 2 MoaD Protein with thiocarboxylate → 5 H+ + Molybdopterin + 2 MoaD Protein with carboxylate  (cytosol)

7. atp_c + h_c + moadcoo_c → moadamp_c + ppi_c
   H+ + ATP + MoaD Protein with carboxylate → Diphosphate + MoaD Protein with bound AMP  (cytosol)
   Genes: EKF87128 or EKF85083

8. iscssh_c + moadamp_c + nadh_c → amp_c + iscs_c + moadcosh_c + nad_c
   Nicotinamide adenine dinucleotide - reduced + MoaD Protein with bound AMP + IscS with bound sulfur → AMP + Nicotinamide adenine dinucleotide + IscS sulfur acceptor protein + MoaD Protein with thiocarboxylate  (cytosol)
   Genes: EKF86825 or EKF85069

9. cys__L_c + iscs_c → ala__L_c + iscssh_c
   L-Cysteine + IscS sulfur acceptor protein → L-Alanine + IscS with bound sulfur  (cytosol)
   Genes: EKF86825 or EKF85069

10. atp_c + dhgly_c + dxyl5p_c + h_c + iscssh_c + nadph_c → 4mpetz_c + amp_c + co2_c + 2.0 h2o_c + iscs_c + nadp_c + ppi_c
   H+ + Nicotinamide adenine dinucleotide phosphate - reduced + ATP + Dehydroglycine + 1-deoxy-D-xylulose 5-phosphate + IscS with bound sulfur → AMP + Nicotinamide adenine dinucleotide phosphate + Diphosphate + 2 H2O + CO2 + IscS sulfur acceptor protein + 4-Methyl-5-(2-phosphoethyl)-thiazole  (cytosol)

11. 2fe1s_c + iscssh_c + iscu_c → 4.0 h_c + iscs_c + iscu_2fe2s_c
   [2Fe-1S] desulfurated iron-sulfur cluster + IscU scaffold protein + IscS with bound sulfur → 4 H+ + IscS sulfur acceptor protein + IscU with bound [2Fe-2S] cluster  (cytosol)
   Genes: (EKF86825 and EKF85070 and EKF85069) or EKF86825 or EKF85069

12. 4.0 h_c + iscu_2fe2s_c → 2fe2s_c + iscu_c
   4 H+ + IscU with bound [2Fe-2S] cluster → [2Fe-2S] iron-sulfur cluster + IscU scaffold protein  (cytosol)

13. 2fe2s_c + amet_c + dtbt_c → 2fe1s_c + btn_c + dad_5_c + h_c + met__L_c
   S-Adenosyl-L-methionine + [2Fe-2S] iron-sulfur cluster + Dethiobiotin → H+ + [2Fe-1S] desulfurated iron-sulfur cluster + 5'-Deoxyadenosine + Biotin + L-Methionine  (cytosol)
   Genes: EKF85610

14. 2fe1s_c + atp_c + h2o_c + sufbcd_c + sufsesh_c → adp_c + 5.0 h_c + pi_c + sufbcd_2fe2s_c + sufse_c
   ATP + [2Fe-1S] desulfurated iron-sulfur cluster + H2O + SufBCD scaffold complex + SufSE with bound sulfur → 5 H+ + SufSE sulfur acceptor complex + Phosphate + SufBCD with bound [2Fe-2S] cluster + ADP  (cytosol)
   Genes: EKF85381 and EKF85382 and EKF86825 and EKF85070 and EKF85069

15. atp_c + fadh2_c + 2.0 fe2_c + h2o_c + sufbcd_2fe2s_c + 2.0 sufsesh_c → adp_c + fad_c + 7.0 h_c + pi_c + sufbcd_2fe2s2_c + 2.0 sufse_c
   Flavin adenine dinucleotide reduced + ATP + H2O + SufBCD with bound [2Fe-2S] cluster + 2 Fe2+ + 2 SufSE with bound sulfur → 7 H+ + 2 SufSE sulfur acceptor complex + SufBCD with two bound [2Fe-2S] clusters + Phosphate + Flavin adenine dinucleotide oxidized + ADP  (cytosol)
   Genes: EKF85381 and EKF85382 and EKF86825 and EKF85070 and EKF85069

16. fadh2_c + 2.0 h_c + sufbcd_2fe2s2_c → fad_c + sufbcd_4fe4s_c
   Flavin adenine dinucleotide reduced + 2 H+ + SufBCD with two bound [2Fe-2S] clusters → SufBCD with bound [4Fe-4S] cluster + Flavin adenine dinucleotide oxidized  (cytosol)
   Genes: EKF85381 and EKF85382

17. cys__L_c + sufse_c → ala__L_c + sufsesh_c
   L-Cysteine + SufSE sulfur acceptor complex → L-Alanine + SufSE with bound sulfur  (cytosol)
   Genes: EKF86825 and EKF85070 and EKF85069

18. atp_c + fadh2_c + 2.0 fe2_c + h2o_c + sufbcd_c + 2.0 sufsesh_c → adp_c + fad_c + 7.0 h_c + pi_c + sufbcd_2fe2s_c + 2.0 sufse_c
   Flavin adenine dinucleotide reduced + ATP + H2O + SufBCD scaffold complex + 2 Fe2+ + 2 SufSE with bound sulfur → 7 H+ + 2 SufSE sulfur acceptor complex + Phosphate + SufBCD with bound [2Fe-2S] cluster + Flavin adenine dinucleotide oxidized + ADP  (cytosol)

19. fadh2_c + 2.0 fe2_c + 2.0 iscssh_c + iscu_c → fad_c + 6.0 h_c + 2.0 iscs_c + iscu_2fe2s_c
   Flavin adenine dinucleotide reduced + IscU scaffold protein + 2 IscS with bound sulfur + 2 Fe2+ → 6 H+ + 2 IscS sulfur acceptor protein + Flavin adenine dinucleotide oxidized + IscU with bound [2Fe-2S] cluster  (cytosol)
   Genes: EKF86825 and EKF85070 and EKF85069

20. fadh2_c + 2.0 fe2_c + 2.0 iscssh_c + iscu_2fe2s_c → fad_c + 6.0 h_c + 2.0 iscs_c + iscu_2fe2s2_c
   Flavin adenine dinucleotide reduced + 2 IscS with bound sulfur + 2 Fe2+ + IscU with bound [2Fe-2S] cluster → IscU with two bound [2Fe-2S] clusters + 6 H+ + 2 IscS sulfur acceptor protein + Flavin adenine dinucleotide oxidized  (cytosol)
   Genes: EKF86825 and EKF85070 and EKF85069

21. fadh2_c + 2.0 h_c + iscu_2fe2s2_c → fad_c + iscu_4fe4s_c
   IscU with two bound [2Fe-2S] clusters + Flavin adenine dinucleotide reduced + 2 H+ → IscU with bound [4Fe-4S] cluster + Flavin adenine dinucleotide oxidized  (cytosol)
   Genes: EKF85070

22. 4.0 h_c + iscu_4fe4s_c → 4fe4s_c + iscu_c
   4 H+ + IscU with bound [4Fe-4S] cluster → [4Fe-4S] iron-sulfur cluster + IscU scaffold protein  (cytosol)

23. atp_c + h_c + mpt_c → mptamp_c + ppi_c, EC 2.7.7.75
   H+ + Molybdopterin + ATP → Diphosphate + Adenylated molybdopterin  (cytosol)
   Genes: EKF85526

24. 2.0 h_c + mobd_c + mptamp_c → amp_c + cu2_c + h2o_c + moco_c
   2 H+ + Adenylated molybdopterin + Molybdate → AMP + Molybdenum cofactor + Copper + H2O  (cytosol)
   Genes: EKF86861 or EKF86309

25. gtp_c + h_c + moco_c → mocogdp_c + ppi_c
   Molybdenum cofactor + H+ + GTP → Diphosphate + Molybdopterin guanine dinucleotide  (cytosol)
   Genes: EKF86476

26. moco_c + mptamp_c → amp_c + bmoco_c + cu2_c
   Molybdenum cofactor + Adenylated molybdopterin → AMP + Bis-molybdenum cofactor + Copper  (cytosol)
   Genes: EKF86861 or EKF86309

27. bmoco_c + gtp_c + h_c → bmoco1gdp_c + ppi_c
   Bis-molybdenum cofactor + H+ + GTP → Diphosphate + Bis-molybdopterin mono-guanine dinucleotide  (cytosol)
   Genes: EKF86476

28. bmoco1gdp_c + gtp_c + h_c → bmocogdp_c + ppi_c
   H+ + Bis-molybdopterin mono-guanine dinucleotide + GTP → Diphosphate + Bis-molybdopterin guanine dinucleotide  (cytosol)
   Genes: EKF86476

29. mptamp_c + wco_c → amp_c + bwco_c + cu2_c
   Tungsten binding cofactor + Adenylated molybdopterin → AMP + Tungsten bispterin cofactor + Copper  (cytosol)
   Genes: EKF86861 or EKF86309

30. bwco_c + gtp_c + h_c → bwco1gdp_c + ppi_c
   H+ + Tungsten bispterin cofactor + GTP → Diphosphate + Tungsten bispterin cofactor mono-guanine dinucleotide  (cytosol)
   Genes: EKF86476

31. bwco1gdp_c + gtp_c + h_c → bwcogdp_c + ppi_c
   Tungsten bispterin cofactor mono-guanine dinucleotide + H+ + GTP → Diphosphate + Tungsten bispterin cofactor guanine dinucleotide  (cytosol)
   Genes: EKF86476

32. 2.0 h_c + mptamp_c + tungs_c → amp_c + cu2_c + h2o_c + wco_c
   2 H+ + Tungstate + Adenylated molybdopterin → AMP + Tungsten binding cofactor + Copper + H2O  (cytosol)
   Genes: EKF86861 or EKF86309

33. mobd_c + mptamp_c → amp_c + h2o_c + moco_c
   Adenylated molybdopterin + Molybdate → AMP + Molybdenum cofactor + H2O  (cytosol)
   Genes: EKF86309 or EKF86861

34. amet_c + dtbt_c + s_c → btn_c + dad_5_c + h_c + met__L_c, EC 2.8.1.6
   S-Adenosyl-L-methionine + Dethiobiotin + Sulfur → H+ + 5'-Deoxyadenosine + Biotin + L-Methionine  (cytosol)
   Genes: EKF85610

35. 1.5 o2_c + pppg9_c → 3.0 h2o_c + ppp9_c, EC 1.3.3.4
   Protoporphyrinogen IX + 1.5 O2 → Protoporphyrin + 3 H2O  (cytosol)
   Genes: EKF86222

36. gtp_c + h2o_c → ahdt_c + for_c + h_c, EC 3.5.4.16
   H2O + GTP → H+ + 2-Amino-4-hydroxy-6-(erythro-1,2,3-trihydroxypropyl)dihydropteridine triphosphate + Formate  (cytosol)
   Genes: EKF85325

37. ahdt_c + h2o_c → dhpmp_c + h_c + ppi_c, EC 3.6.1.67
   2-Amino-4-hydroxy-6-(erythro-1,2,3-trihydroxypropyl)dihydropteridine triphosphate + H2O → Diphosphate + H+ + Dihydroneopterin monophosphate  (cytosol)
   Genes: EKF85162 or EKF86800 or EKF87018 or EKF86227 or EKF86051 or EKF87045 or EKF86225

38. dhpmp_c + h2o_c → dhnpt_c + pi_c, EC 3.6.1, 3.6.1.-
   Dihydroneopterin monophosphate + H2O → Phosphate + Dihydroneopterin  (cytosol)
   Genes: EKF85162 or EKF86800 or EKF87018 or EKF87029 or EKF86227 or EKF86051 or EKF87045 or EKF86225

39. h2o_c + ichor_c → 23ddhb_c + pyr_c, EC 3.3.2.1
   Isochorismate + H2O → Pyruvate + 2,3-Dihydro-2,3-dihydroxybenzoate  (cytosol)
   Genes: EKF86761

40. 23ddhb_c + nad_c ⇌ 23dhb_c + h_c + nadh_c, EC 1.3.1.28
   Nicotinamide adenine dinucleotide + 2,3-Dihydro-2,3-dihydroxybenzoate ⇌ H+ + Nicotinamide adenine dinucleotide - reduced + 2,3-Dihydroxybenzoate  (cytosol)
   Genes: EKF86263

41. 23dhb_c + atp_c + h_c → 23dhba_c + ppi_c, EC 2.7.7.58
   H+ + ATP + 2,3-Dihydroxybenzoate → Diphosphate + (2,3-Dihydroxybenzoyl)adenylate  (cytosol)
   Genes: EKF84717 or EKF86099 or EKF85417

42. 23dhb_c + atp_c ⇌ 23dhba_c + ppi_c, EC 2.7.7.58
   ATP + 2,3-Dihydroxybenzoate ⇌ Diphosphate + (2,3-Dihydroxybenzoyl)adenylate  (cytosol)
   Genes: EKF84717 or EKF86099 or EKF85417

43. asp__L_c + mqn8_c → h_c + iasp_c + mql8_c
   Menaquinone 8 + L-Aspartate → H+ + Menaquinol 8 + Iminoaspartate  (cytosol)
   Genes: EKF87006

44. dhap_c + iasp_c → 2.0 h2o_c + pi_c + quln_c, EC 2.5.1.72
   Dihydroxyacetone phosphate + Iminoaspartate → 2 H2O + Phosphate + Quinolinate  (cytosol)
   Genes: EKF85436

45. 2.0 h_c + prpp_c + quln_c → co2_c + nicrnt_c + ppi_c, EC 2.4.2.19
   2 H+ + 5-Phospho-alpha-D-ribose 1-diphosphate + Quinolinate → Diphosphate + Nicotinate D-ribonucleotide + CO2  (cytosol)
   Genes: EKF84675

46. dmbzid_c + nicrnt_c → 5prdmbz_c + h_c + nac_c, EC 2.4.2.21
   Nicotinate D-ribonucleotide + 5,6-Dimethylbenzimidazole → H+ + Nicotinate + N1-(5-Phospho-alpha-D-ribosyl)-5,6-dimethylbenzimidazole  (cytosol)
   Genes: EKF86943

47. 5prdmbz_c + agdpcbi_c → gmp_c + h_c + adocblp_c
   N1-(5-Phospho-alpha-D-ribosyl)-5,6-dimethylbenzimidazole + Adenosine-GDP-cobinamide → H+ + GMP + Adenosylcobalamin-phosphate  (cytosol)
   Genes: EKF85697

48. asp__L_c + fum_c → h_c + iasp_c + succ_c, EC 1.5.99
   Fumarate + L-Aspartate → H+ + Iminoaspartate + Succinate  (cytosol)
   Genes: EKF87006

49. asp__L_c + q8_c → h_c + iasp_c + q8h2_c
   L-Aspartate + Ubiquinone-8 → H+ + Ubiquinol-8 + Iminoaspartate  (cytosol)
   Genes: EKF87006

50. asp__L_c + o2_c → h_c + h2o2_c + iasp_c, EC 1.4.3.16
   L-Aspartate + O2 → H+ + Hydrogen peroxide + Iminoaspartate  (cytosol)
   Genes: EKF87006

51. 4.0 atp_c + 4.0 gln__L_c + 4.0 h2o_c + adcobdam_c → 4.0 adp_c + 4.0 glu__L_c + 4.0 h_c + 4.0 pi_c + adcobhex_c, EC 6.3.5.10
   4 ATP + 4 H2O + 4 L-Glutamine + Adenosyl cobyrinate diamide → 4 H+ + 4 L-Glutamate + Adenosyl-cobyric acid + 4 Phosphate + 4 ADP  (cytosol)
   Genes: (EKF85145 and EKF85046) or EKF85145 or EKF85046

52. atp_c + cys__L_c + glu__L_c → adp_c + glucys_c + h_c + pi_c, EC 6.3.2.2
   L-Cysteine + ATP + L-Glutamate → H+ + Gamma-L-Glutamyl-L-cysteine + Phosphate + ADP  (cytosol)
   Genes: EKF85588

53. atp_c + glu__L_c + trnaglu_c → amp_c + glutrna_c + ppi_c, EC 6.1.1.17, 6.1.1.24
   TRNA (Glu) + ATP + L-Glutamate → AMP + Diphosphate + L-Glutamyl-tRNA(Glu)  (cytosol)
   Genes: EKF85906

54. glutrna_c + h_c + nadph_c → glu1sa_c + nadp_c + trnaglu_c, EC 1.2.1.70
   H+ + L-Glutamyl-tRNA(Glu) + Nicotinamide adenine dinucleotide phosphate - reduced → L-Glutamate 1-semialdehyde + Nicotinamide adenine dinucleotide phosphate + TRNA (Glu)  (cytosol)
   Genes: EKF86118

55. glu1sa_c ⇌ 5aop_c, EC 5.4.3.8
   L-Glutamate 1-semialdehyde ⇌ 5-Amino-4-oxopentanoate  (cytosol)
   Genes: EKF86908 or EKF85663 or EKF85985 or EKF86035

56. 2.0 5aop_c → h_c + 2.0 h2o_c + ppbng_c, EC 4.2.1.24
   2 5-Amino-4-oxopentanoate → H+ + 2 H2O + Porphobilinogen  (cytosol)
   Genes: EKF85009

57. h2o_c + 4.0 ppbng_c → hmbil_c + 4.0 nh4_c, EC 4.3.1.8, 2.5.1.61
   H2O + 4 Porphobilinogen → Hydroxymethylbilane + 4 Ammonium  (cytosol)
   Genes: EKF86339

58. hmbil_c → h2o_c + uppg3_c, EC 4.2.1.75
   Hydroxymethylbilane → Uroporphyrinogen III + H2O  (cytosol)
   Genes: EKF85683

59. 2.0 amet_c + uppg3_c → 2.0 ahcys_c + dscl_c + h_c, EC 2.1.1.107
   2 S-Adenosyl-L-methionine + Uroporphyrinogen III → H+ + Dihydrosirohydrochlorin + 2 S-Adenosyl-L-homocysteine  (cytosol)
   Genes: (EKF85684 and EKF86119 and EKF85898) or EKF85898

60. dscl_c + nad_c → h_c + nadh_c + scl_c, EC 1.3.1.76
   Nicotinamide adenine dinucleotide + Dihydrosirohydrochlorin → Sirohydrochlorin + H+ + Nicotinamide adenine dinucleotide - reduced  (cytosol)
   Genes: EKF85684 and EKF86119 and EKF85898

61. fe2_c + scl_c → 3.0 h_c + sheme_c, EC 4.99.1.4
   Sirohydrochlorin + Fe2+ → 3 H+ + Siroheme  (cytosol)
   Genes: EKF85684 and EKF86119 and EKF85898

62. g3p_c + gln__L_c + ru5p__D_c ⇌ glu__L_c + h_c + 3.0 h2o_c + pi_c + pydx5p_c, EC 4.3.3.6
   D-Ribulose 5-phosphate + Glyceraldehyde 3-phosphate + L-Glutamine ⇌ H+ + Pyridoxal 5'-phosphate + L-Glutamate + 3 H2O + Phosphate  (cytosol)
   Genes: EKF85452 and EKF85441 and EKF85079

63. atp_c + dhpt_c + glu__L_c → adp_c + dhf_c + h_c + pi_c, EC 6.3.2.17, 6.3.2.12
   Dihydropteroate + ATP + L-Glutamate → H+ + 7,8-Dihydrofolate + Phosphate + ADP  (cytosol)
   Genes: EKF85902 or EKF85899 or EKF85126

64. dhf_c + h_c + nadph_c ⇌ nadp_c + thf_c, EC 1.5.1.3
   H+ + Nicotinamide adenine dinucleotide phosphate - reduced + 7,8-Dihydrofolate ⇌ Nicotinamide adenine dinucleotide phosphate + 5,6,7,8-Tetrahydrofolate  (cytosol)
   Genes: EKF86263

65. glu__L_c + ohpb_c ⇌ akg_c + phthr_c, EC 2.6.1.52
   2-Oxo-3-hydroxy-4-phosphobutanoate + L-Glutamate ⇌ O-Phospho-4-hydroxy-L-threonine + 2-Oxoglutarate  (cytosol)
   Genes: EKF85421

66. h2o_c + phthr_c → 4hthr_c + pi_c, EC 4.2.3.1
   O-Phospho-4-hydroxy-L-threonine + H2O → 4-Hydroxy-L-threonine + Phosphate  (cytosol)
   Genes: EKF85495

67. ala__D_c + pydx5p_c → pyam5p_c + pyr_c
   Pyridoxal 5'-phosphate + D-Alanine → Pyruvate + Pyridoxamine 5'-phosphate  (cytosol)
   Genes: EKF86833

68. asp__L_c + h_c → ala_B_c + co2_c, EC 4.1.1.15, 4.1.1.11
   H+ + L-Aspartate → Beta-Alanine + CO2  (cytosol)
   Genes: EKF85877 or EKF85691

69. ala_B_c + atp_c + pant__R_c → amp_c + h_c + pnto__R_c + ppi_c, EC 6.3.2.1
   Beta-Alanine + ATP + (R)-Pantoate → AMP + Diphosphate + H+ + (R)-Pantothenate  (cytosol)
   Genes: EKF85041

70. atp_c + pnto__R_c → 4ppan_c + adp_c + h_c, EC 2.7.1.33
   ATP + (R)-Pantothenate → H+ + D-4'-Phosphopantothenate + ADP  (cytosol)
   Genes: EKF85679

71. 4ppan_c + ctp_c + cys__L_c → 4ppcys_c + cmp_c + h_c + ppi_c, EC 6.3.2.5
   L-Cysteine + CTP + D-4'-Phosphopantothenate → Diphosphate + N-((R)-4-Phosphopantothenoyl)-L-cysteine + H+ + CMP  (cytosol)
   Genes: EKF86621

72. 4ppcys_c + h_c → co2_c + pan4p_c, EC 4.1.1.36
   N-((R)-4-Phosphopantothenoyl)-L-cysteine + H+ → Pantetheine 4'-phosphate + CO2  (cytosol)
   Genes: EKF86621

73. atp_c + h_c + pan4p_c → dpcoa_c + ppi_c, EC 2.7.7.3
   H+ + ATP + Pantetheine 4'-phosphate → Diphosphate + Dephospho-CoA  (cytosol)
   Genes: EKF86048

74. atp_c + dpcoa_c → adp_c + coa_c + h_c, EC 2.7.1.24
   Dephospho-CoA + ATP → H+ + Coenzyme A + ADP  (cytosol)
   Genes: EKF85040

75. h_c + malACP_c + malcoame_c → co2_c + coa_c + ogmeACP_c
   H+ + Malonyl-CoA methyl ester + Malonyl-[acyl-carrier protein] → Coenzyme A + 3-Oxo-glutaryl-[acyl-carrier protein] methyl ester + CO2  (cytosol)
   Genes: EKF84813

76. h_c + nadph_c + ogmeACP_c → hgmeACP_c + nadp_c
   H+ + 3-Oxo-glutaryl-[acyl-carrier protein] methyl ester + Nicotinamide adenine dinucleotide phosphate - reduced → Nicotinamide adenine dinucleotide phosphate + 3-Hydroxyglutaryl-[acyl-carrier protein] methyl ester  (cytosol)
   Genes: EKF86263

77. h_c + thrp_c → co2_c + applp_c, EC 4.1.1.81
   H+ + L-Threonine O-3-phosphate → CO2 + D-1-Aminopropan-2-ol O-phosphate  (cytosol)
   Genes: EKF86050 or EKF85227

78. h2o_c + nad_c → amp_c + 2.0 h_c + nmn_c, EC 3.6.1.9, 3.6.1.22
   Nicotinamide adenine dinucleotide + H2O → AMP + 2 H+ + NMN  (cytosol)
   Genes: EKF86615

79. atp_c + h_c + nmn_c ⇌ nad_c + ppi_c, EC 2.7.7.18, 2.7.7.1
   H+ + ATP + NMN ⇌ Diphosphate + Nicotinamide adenine dinucleotide  (cytosol)
   Genes: EKF86469

80. atp_c + coa_c + sucbz_c → amp_c + ppi_c + sbzcoa_c, EC 6.2.1.26
   O-Succinylbenzoate + Coenzyme A + ATP → AMP + Diphosphate + O-Succinylbenzoyl-CoA  (cytosol)
   Genes: EKF84717 or EKF84960 or EKF86099

81. atp_c + cdg_c + nh4_c → adp_c + h_c + h2o_c + pi_c + preq0_c, EC 6.3.4.20
   ATP + 7-deaza-7-carboxyguanine + Ammonium → H+ + H2O + Phosphate + ADP + 7-cyano-7-carbaguanine  (cytosol)
   Genes: EKF85704 or EKF85855

82. egmeACP_c + h_c + nadph_c → gmeACP_c + nadp_c, EC 1.3.1.10
   Enoylglutaryl-[acyl-carrier protein] methyl ester + H+ + Nicotinamide adenine dinucleotide phosphate - reduced → Nicotinamide adenine dinucleotide phosphate + Glutaryl-[acyl-carrier protein] methyl ester  (cytosol)
   Genes: EKF86263

83. atp_c + dnad_c + nh4_c → amp_c + h_c + nad_c + ppi_c, EC 6.3.5.1, 6.3.1.5
   ATP + Ammonium + Deamino-NAD+ → AMP + Diphosphate + H+ + Nicotinamide adenine dinucleotide  (cytosol)
   Genes: (EKF84995 and EKF87030) or EKF87030

84. 8aonn_c + amet_c ⇌ amob_c + dann_c, EC 2.6.1.62
   S-Adenosyl-L-methionine + 8-Amino-7-oxononanoate ⇌ S-Adenosyl-4-methylthio-2-oxobutanoate + 7,8-Diaminononanoate  (cytosol)
   Genes: EKF86908 or EKF85663 or EKF85985

85. dhap_c + gln__L_c + r5p_c → glu__L_c + h_c + 3.0 h2o_c + pi_c + pydx5p_c
   Alpha-D-Ribose 5-phosphate + L-Glutamine + Dihydroxyacetone phosphate → H+ + Pyridoxal 5'-phosphate + L-Glutamate + 3 H2O + Phosphate  (cytosol)
   Genes: EKF85452 and EKF85441 and EKF85079

86. dhap_c + gln__L_c + ru5p__D_c → glu__L_c + h_c + 3.0 h2o_c + pi_c + pydx5p_c
   D-Ribulose 5-phosphate + L-Glutamine + Dihydroxyacetone phosphate → H+ + Pyridoxal 5'-phosphate + L-Glutamate + 3 H2O + Phosphate  (cytosol)
   Genes: EKF85452 and EKF85441 and EKF85079

87. atp_c + cys__L_c + dxyl5p_c + tyr__L_c → 4mpetz_c + ala__L_c + amp_c + co2_c + h_c + h2o_c + ppi_c + 4hba_c
   L-Cysteine + L-Tyrosine + ATP + 1-deoxy-D-xylulose 5-phosphate → L-Alanine + AMP + Diphosphate + H+ + 4-Hydroxy-benzyl alcohol + H2O + CO2 + 4-Methyl-5-(2-phosphoethyl)-thiazole  (cytosol)
   Genes: EKF87128 and EKF85082 and EKF85083

88. 4ahmmp_c + atp_c → 4ampm_c + adp_c + h_c, EC 2.7.1.49
   ATP + 4-Amino-5-hydroxymethyl-2-methylpyrimidine → H+ + 4-Amino-2-methyl-5-phosphomethylpyrimidine + ADP  (cytosol)
   Genes: EKF86452

89. 4ampm_c + atp_c → 2mahmp_c + adp_c, EC 2.7.4.7
   ATP + 4-Amino-2-methyl-5-phosphomethylpyrimidine → 2-Methyl-4-amino-5-hydroxymethylpyrimidine diphosphate + ADP  (cytosol)
   Genes: EKF86452

90. 4per_c + nad_c ⇌ h_c + nadh_c + ohpb_c, EC 1.1.1.290
   Nicotinamide adenine dinucleotide + 4-Phospho-D-erythronate ⇌ H+ + 2-Oxo-3-hydroxy-4-phosphobutanoate + Nicotinamide adenine dinucleotide - reduced  (cytosol)
   Genes: EKF85789

91. 3ophb_c + h_c → 2oph_c + co2_c, EC 4.1.1.98
   H+ + 3-Octaprenyl-4-hydroxybenzoate → 2-Octaprenylphenol + CO2  (cytosol)
   Genes: EKF86820 and EKF86472

92. 2oph_c + 0.5 o2_c → 2ohph_c
   2-Octaprenylphenol + 0.5 O2 → 2-Octaprenyl-6-hydroxyphenol  (cytosol)
   Genes: EKF86059 or EKF86883

93. chor_c → 4hbz_c + pyr_c, EC 4.1.3.40
   Chorismate → Pyruvate + 4-Hydroxybenzoate  (cytosol)
   Genes: EKF86234

94. adocbip_c + gtp_c + h_c → agdpcbi_c + ppi_c, EC 2.7.7.62
   H+ + GTP + Adenosyl cobinamide phosphate → Diphosphate + Adenosine-GDP-cobinamide  (cytosol)
   Genes: EKF85379

95. agdpcbi_c + rdmbzi_c → adocbl_c + gmp_c + h_c, EC 2.7.8.26
   N1-(alpha-D-ribosyl)-5,6-dimethylbenzimidazole + Adenosine-GDP-cobinamide → H+ + GMP + Adenosylcobalamin  (cytosol)
   Genes: EKF85697

96. gtp_c + h2o_c → cpmp_c + ppi_c, EC 4.1.99.18
   H2O + GTP → Cyclic pyranopterin monophosphate + Diphosphate  (cytosol)
   Genes: (EKF84828 and EKF87082) or EKF87082

97. h_c + nadph_c + opmeACP_c → hpmeACP_c + nadp_c
   H+ + Nicotinamide adenine dinucleotide phosphate - reduced + 3-Oxo-pimeloyl-[acyl-carrier protein] methyl ester → Nicotinamide adenine dinucleotide phosphate + 3-Hydroxypimeloyl-[acyl-carrier protein] methyl ester  (cytosol)
   Genes: EKF86263

98. epmeACP_c + h_c + nadph_c → nadp_c + pmeACP_c, EC 1.3.1.10
   H+ + Nicotinamide adenine dinucleotide phosphate - reduced + Enoylpimeloyl-[acyl-carrier protein] methyl ester → Nicotinamide adenine dinucleotide phosphate + Pimeloyl-[acyl-carrier protein] methyl ester  (cytosol)
   Genes: EKF86263

99. 2dhp_c + h_c + nadph_c → nadp_c + pant__R_c, EC 1.1.1.169
   H+ + Nicotinamide adenine dinucleotide phosphate - reduced + 2-Dehydropantoate → Nicotinamide adenine dinucleotide phosphate + (R)-Pantoate  (cytosol)
   Genes: EKF86950

100. atp_c + nad_c → adp_c + h_c + nadp_c, EC 2.7.1.23
   Nicotinamide adenine dinucleotide + ATP → Nicotinamide adenine dinucleotide phosphate + H+ + ADP  (cytosol)
   Genes: EKF86337

101. 3.0 fum_c + pppg9_c → ppp9_c + 3.0 succ_c, EC 1.3.3.4
   3 Fumarate + Protoporphyrinogen IX → Protoporphyrin + 3 Succinate  (cytosol)
   Genes: EKF86222

102. h2o_c + ncam_c → nac_c + nh4_c, EC 3.5.1.19
   Nicotinamide + H2O → Nicotinate + Ammonium  (cytosol)
   Genes: EKF86758 or EKF86761

103. air_c + h2o_c + nad_c → 4ampm_c + 2.0 for_c + 3.0 h_c + nadh_c
   Nicotinamide adenine dinucleotide + 5-amino-1-(5-phospho-D-ribosyl)imidazole + H2O → 3 H+ + 2 Formate + Nicotinamide adenine dinucleotide - reduced + 4-Amino-2-methyl-5-phosphomethylpyrimidine  (cytosol)
   Genes: EKF87134 or EKF87075

104. btnso_c + h_c + nadh_c → btn_c + h2o_c + nad_c
   H+ + D-biotin d-sulfoxide + Nicotinamide adenine dinucleotide - reduced → Nicotinamide adenine dinucleotide + Biotin + H2O  (cytosol)
   Genes: EKF84828 or EKF87090 or EKF87065

105. btnso_c + h_c + nadph_c → btn_c + h2o_c + nadp_c, EC 1.-.-.-
   H+ + Nicotinamide adenine dinucleotide phosphate - reduced + D-biotin d-sulfoxide → Nicotinamide adenine dinucleotide phosphate + Biotin + H2O  (cytosol)
   Genes: EKF84828 or EKF87090 or EKF87065

106. gthox_c + h_c + nadph_c → 2.0 gthrd_c + nadp_c, EC 1.8.1.7
   Oxidized glutathione + H+ + Nicotinamide adenine dinucleotide phosphate - reduced → Nicotinamide adenine dinucleotide phosphate + 2 Reduced glutathione  (cytosol)
   Genes: EKF86237

107. h2o_c + codscl5a_c → acald_c + h_c + codscl5b_c, EC 3.7.1.12
   H2O + Cobalt-precorrin-5a → Acetaldehyde + H+ + Cobalt-precorrin-5b  (cytosol)
   Genes: EKF86918

108. amet_c + codscl5b_c → ahcys_c + h_c + copre6_c, EC 2.1.1.195
   S-Adenosyl-L-methionine + Cobalt-precorrin-5b → H+ + S-Adenosyl-L-homocysteine + Cobalt-precorrin 6  (cytosol)
   Genes: EKF84826

109. h_c + nadph_c + copre6_c → nadp_c + codhpre6_c, EC 1.3.1.54
   H+ + Nicotinamide adenine dinucleotide phosphate - reduced + Cobalt-precorrin 6 → Nicotinamide adenine dinucleotide phosphate + Cobalt-dihydro-precorrin 6  (cytosol)
   Genes: EKF85161

110. ru5p__D_c → db4p_c + for_c + h_c, EC 4.1.99.12
   D-Ribulose 5-phosphate → H+ + Formate + 3,4-dihydroxy-2-butanone 4-phosphate  (cytosol)
   Genes: EKF87002

111. 4r5au_c + db4p_c → dmlz_c + 2.0 h2o_c + pi_c, EC 2.5.1.78, 2.5.1.9
   4-(1-D-Ribitylamino)-5-aminouracil + 3,4-dihydroxy-2-butanone 4-phosphate → 2 H2O + Phosphate + 6,7-Dimethyl-8-(1-D-ribityl)lumazine  (cytosol)
   Genes: EKF86824 and EKF85124

112. 2.0 dmlz_c → 4r5au_c + ribflv_c, EC 2.5.1.9
   2 6,7-Dimethyl-8-(1-D-ribityl)lumazine → Riboflavin + 4-(1-D-Ribitylamino)-5-aminouracil  (cytosol)
   Genes: EKF86824 and EKF85124

113. amet_c + copre2_c → ahcys_c + h_c + copre3_c, EC 2.1.1.151
   S-Adenosyl-L-methionine + Cobalt-precorrin-2 → H+ + Cobalt-precorrin 3 + S-Adenosyl-L-homocysteine  (cytosol)
   Genes: EKF86871

114. amet_c + copre3_c → ahcys_c + copre4_c, EC 2.1.1.131
   S-Adenosyl-L-methionine + Cobalt-precorrin 3 → Cobalt-precorrin 4 + S-Adenosyl-L-homocysteine  (cytosol)
   Genes: EKF85684

115. chor_c + gln__L_c → 4adcho_c + glu__L_c, EC 2.6.1.85
   Chorismate + L-Glutamine → L-Glutamate + 4-amino-4-deoxychorismate  (cytosol)
   Genes: (EKF86233 and EKF86234 and EKF86326) or EKF86234 or EKF86326

116. 4adcho_c → 4abz_c + h_c + pyr_c, EC 4.1.3.38
   4-amino-4-deoxychorismate → 4-Aminobenzoate + H+ + Pyruvate  (cytosol)
   Genes: EKF86946 or EKF86234

117. ipdp_c ⇌ dmpp_c, EC 5.3.3.2
   Isopentenyl diphosphate ⇌ Dimethylallyl diphosphate  (cytosol)
   Genes: EKF85909

118. dmpp_c + ipdp_c → grdp_c + ppi_c, EC 2.5.1.1
   Isopentenyl diphosphate + Dimethylallyl diphosphate → Diphosphate + Geranyl diphosphate  (cytosol)
   Genes: EKF85907

119. grdp_c + ipdp_c → frdp_c + ppi_c, EC 2.5.1.10
   Isopentenyl diphosphate + Geranyl diphosphate → Farnesyl diphosphate + Diphosphate  (cytosol)
   Genes: EKF85673 or EKF86585 or EKF85907

120. frdp_c + 5.0 ipdp_c → octdp_c + 5.0 ppi_c, EC 2.5.1.90
   Farnesyl diphosphate + 5 Isopentenyl diphosphate → 5 Diphosphate + All-trans-Octaprenyl diphosphate  (cytosol)
   Genes: EKF85907

121. dhna_c + h_c + octdp_c → 2dmmql8_c + co2_c + ppi_c, EC 2.5.1.74
   1,4-Dihydroxy-2-naphthoate + H+ + All-trans-Octaprenyl diphosphate → Diphosphate + 2-Demethylmenaquinol 8 + CO2  (cytosol)

122. frdp_c + 8.0 ipdp_c → 8.0 ppi_c + udcpdp_c, EC 2.5.1.31
   Farnesyl diphosphate + 8 Isopentenyl diphosphate → Undecaprenyl diphosphate + 8 Diphosphate  (cytosol)
   Genes: EKF85673 and EKF86585 and EKF85907

123. fmn_c + h_c + nadph_c → fmnh2_c + nadp_c, EC 1.5.1.38, 1.5.1.39
   H+ + FMN + Nicotinamide adenine dinucleotide phosphate - reduced → Nicotinamide adenine dinucleotide phosphate + Reduced FMN  (cytosol)
   Genes: EKF85218 or EKF86975 or EKF86493 or EKF84991

124. fmnh2_c + 2.0 co2dam_c → fmn_c + 2.0 h_c + 2.0 co1dam_c, EC 1.16.8.1
   2 Cob(II)yrinate a,c diamide + Reduced FMN → 2 Cob(I)yrinate a,c diamide + 2 H+ + FMN  (cytosol)
   Genes: EKF85302

125. fmn_c + h_c + nadh_c → fmnh2_c + nad_c, EC 1.5.1.39, 1.5.1.36, 1.5.1.41, 1.5.1.42
   H+ + FMN + Nicotinamide adenine dinucleotide - reduced → Nicotinamide adenine dinucleotide + Reduced FMN  (cytosol)
   Genes: EKF85218 or EKF86975 or EKF86493

126. atp_c + thmmp_c → adp_c + thmpp_c, EC 2.7.4.16
   ATP + Thiamin monophosphate → ADP + Thiamine diphosphate  (cytosol)
   Genes: EKF84659 or EKF85523 or EKF85659 or EKF86818

127. h2o_c + thmpp_c → h_c + pi_c + thmmp_c, EC 3.6.1.15
   H2O + Thiamine diphosphate → H+ + Phosphate + Thiamin monophosphate  (cytosol)
   Genes: EKF86930

Genes: EKF85588, EKF85436, EKF85009, EKF85610, EKF85697, EKF85906, EKF86118, EKF85673, EKF86585, EKF85907, EKF85381, EKF85382, EKF86825, EKF85070, EKF85069, EKF86222, EKF85325, EKF86761, EKF87006, EKF86476, EKF85218, EKF86975, EKF86493, EKF84991, EKF85145, EKF85046, EKF85877, EKF85691, EKF84813, EKF86263, EKF85161, EKF86050, EKF85227, EKF85684, EKF86119, EKF85898, EKF86615, EKF86833, EKF86048, EKF84717, EKF84960, EKF86099, EKF85704, EKF85855, EKF85683, EKF84995, EKF87030, EKF85040, EKF85495, EKF86908, EKF85663, EKF85985, EKF86621, EKF85162, EKF86800, EKF87018, EKF86227, EKF86051, EKF87045, EKF86225, EKF86943, EKF86452, EKF85452, EKF85441, EKF85079, EKF87128, EKF85082, EKF85083, EKF86861, EKF86309, EKF87029, EKF84659, EKF85523, EKF85659, EKF86818, EKF85789, EKF85526, EKF85679, EKF85041, EKF86820, EKF86472, EKF85302, EKF86234, EKF85379, EKF84828, EKF87082, EKF85417, EKF86950, EKF86059, EKF86883, EKF86337, EKF86758, EKF86469, EKF84675, EKF85902, EKF85899, EKF85126, EKF87134, EKF87075, EKF87090, EKF87065, EKF84826, EKF85421, EKF86237, EKF86918, EKF87002, EKF86824, EKF85124, EKF86339, EKF86871, EKF86930, EKF86946, EKF86233, EKF86326, EKF85909, EKF86035